Exchange/demand reaction in Escherichia coli O103H2 str 12009
Subsystem of AGORA2 Escherichia coli O103H2 str 12009, a genome-scale metabolic model of Escherichia coli O103H2 str 12009, version 2.01. It holds 587 reactions and 119 genes.

1. Demand for ATP, Cytosolic (DM_atp_c_)
   ATP + H2O → ADP + H+ + phosphate  (cytosol)

2. DNA replication (dreplication)
   → DNA replication  (cytosol)
   Genes: ECO103_RS23590 and ECO103_RS19505 and (WP_000918827.1 or WP_000833607.1 or WP_001193567.1 or ECO103_RS15035 or ECO103_RS19755 or WP_000833618.1) and ECO103_RS15480 and ECO103_RS00930 and (WP_000072067.1 or ECO103_RS23600) and unknown gene and ECO103_RS03375 and unknown gene and ECO103_RS24300 and (WP_000126687.1 or ECO103_RS25505 or ECO103_RS28395 or WP_000126696.1) and unknown genes and (ECO103_RS14245 or WP_001281242.1) and ECO103_RS06055 and ECO103_RS23010 and (WP_000059111.1 or ECO103_RS23585) and unknown gene and (ECO103_RS07535 or WP_001298801.1) and ECO103_RS19550 and ECO103_RS02335 and unknown gene

3. Protein biosynthesis (pbiosynthesis)
   → Protein biosynthesis  (cytosol)
   Genes: ECO103_RS26820 and ECO103_RS15985 and (WP_000004454.1 or ECO103_RS21245) and ECO103_RS25095 and ECO103_RS13645 and ECO103_RS26515 and ECO103_RS16755 and ECO103_RS25105 and ECO103_RS09315 and ECO103_RS20945 and unknown gene and ECO103_RS21280 and ECO103_RS00120 and unknown gene and ECO103_RS24745 and ECO103_RS17040 and ECO103_RS21455 and ECO103_RS10780 and unknown gene and ECO103_RS02600 and ECO103_RS05160 and (ECO103_RS24295 or ECO103_RS19985 or ECO103_RS01435) and ECO103_RS09980 and ECO103_RS03385 and ECO103_RS23580 and ECO103_RS21395 and ECO103_RS21405 and ECO103_RS10005 and ECO103_RS21335 and ECO103_RS26500 and ECO103_RS24750 and ECO103_RS21370 and (ECO103_RS18250 or ECO103_RS25890) and ECO103_RS09995 and ECO103_RS21295 and ECO103_RS21390 and unknown gene and ECO103_RS21290 and ECO103_RS21330 and ECO103_RS21300 and ECO103_RS00855 and ECO103_RS21325 and ECO103_RS21450 and ECO103_RS21355 and ECO103_RS21350 and ECO103_RS21380 and ECO103_RS20745 and ECO103_RS15420 and ECO103_RS21360 and ECO103_RS19750 and ECO103_RS20940 and ECO103_RS09990 and ECO103_RS21410 and (ECO103_RS01430 or ECO103_RS21305) and ECO103_RS24065 and ECO103_RS20750 and ECO103_RS21400 and ECO103_RS21385 and ECO103_RS21670 and ECO103_RS21340 and ECO103_RS21375 and ECO103_RS00135 and ECO103_RS09975 and ECO103_RS21345 and ECO103_RS21315 and ECO103_RS21320 and ECO103_RS16770 and ECO103_RS25100 and ECO103_RS21415 and ECO103_RS06005 and ECO103_RS00950 and ECO103_RS20645 and ECO103_RS21365 and ECO103_RS26510 and ECO103_RS24060 and ECO103_RS11230 and ECO103_RS04960

4. RNA transcription (rtranscription)
   → RNA transcription  (cytosol)
   Genes: (ECO103_RS19760 or WP_000437371.1) and ECO103_RS25110 and ECO103_RS16760 and ECO103_RS21285 and ECO103_RS14690 and ECO103_RS19705 and (ECO103_RS20665 or WP_001031057.1) and (WP_000239730.1 or ECO103_RS23575) and ECO103_RS25115 and unknown genes and ECO103_RS16550

Boundary reactions, cytosol, leaves the system: 4-Hydroxy-benzyl alcohol; 5-deoxyribose; 5-Methylthio-D-ribose; S-Adenosyl-4-methylthio-2-oxobutanoate; glycolaldehyde; Hydroquinone; Sodium; Biotin; 5-Deoxyadenosine; glycine betaine; KDO(2)-lipid IV(A) with laurate; [ThiS protein].

Boundary reactions, cytosol, both ways: 4,5-dihydroxy-2,3-pentanedione; Produced biomass; 5,6-Dimethylbenzimidazole; Sulfur; Thiocarboxy-[ThiS protein].

Boundary reactions, extracellular space, both ways: 1,5-Diaminopentane; 1-hydroxy S-ibuprofen; 1-hydroxy S-ibuprofen-glucuronide; 1-OH-midazolam-glucuronide; 1-OH-midazolam; 2-Dehydro-3-deoxy-D-gluconate; 2-Demethylmenaquinone 8; 2-hydroxy-atorvastatin-acid / ortho-hydroxy-atorvastatin acid; 2-hydroxy-atorvastatin-acyl-glucuronide; 2-hydroxy-atorvastatin-lactone / ortho-hydroxy-atorvastatin lactone; 2-hydroxy-atorvastatin-lactone-glucuronide; 2-hydroxy-S-ibuprofen; 2-hydroxy S-ibuprofen-glucuronide; 2-Hydroxyphenylacetate; 2-Oxobutanoate; 2-Hydroxycarbamazepine; 2-Hydroxy Carbamazepine Glucuronide; 2-Hydroxymetronidazole; 2-Hydroxymetronidazole Glucuronide; (3,4-dihydroxyphenyl)acetate; L-dopa; 3-hydroxy S-ibuprofen; 3-hydroxy S-ibuprofen-glucuronide; 3-Hydroxyphenylacetate; 3-methoxy-acetaminophen; 3-Hydroxycarbamazepine; 3-Hydroxy Carbamazepine Glucuronide; 3-Hydroxydesloratadine; 3-Hydroxydesloratadine Glucuronide; 3-Hydroxy N-Desethylamiodarone (3-Hydroxy_MDEA) (M8); 3-Hydroxy N-Desethylamiodarone Glucuronide (3-Hydroxy_MDEA_Glc) (M15); 3-Hydroxymorphinan; 3-Hydroxymorphinan O-Glucuronide; 4-Aminobutanoate; 4-Aminobenzoate; 4-Dehydroxytempol; 4-Dehydroxytempol 1-O-Glucuronide; 4-OH-midazolam-glucuronide; (4-hydroxyphenyl)acetaldehyde; 4-Hydroxydiclofenac; 4-Hydroxydiclofenac Glucuronide; 4-Hydroxybenzyl Ketoprofen; 4-Hydroxybenzyl Ketoprofen Glucuronide; 4-Hydroxy Levamisole (M1); 4-Hydroxy Levamisole Glucuronide; 4-Hydroxymethamphetamine; 4-Hydroxymethamphetamine Glucuronide; 4-Hydroxypropanolol; 4-Hydroxypropranolol Glucuronide; 4-Hydroxytriazolam; 4-Hydroxy Triazolam Glucuronide; 4-Hydroxyvoriconazole; 4-Hydroxyvoriconazole Glucuronide; 4-OH-midazolam; 5-Aminosalicylic Acid (Mesalamine); 5-Fluorouracil; 5-Methylthioadenosine; 5-Methyltetrahydrofolate; 5-Hydroxy-Sulfapyridine; 5-Hydroxy-Sulfapyridine-O-Glucuronide; 5-hydroxy-fluvastatin; 5-hydroxy-fluvastatin-glucuronide; 6-beta-OH-gliclazide; 6-beta-OH-gliclazide-glucuronide; 6-hydroxy-fluvastatin; 6-hydroxy-fluvastatin-glucuronide; 7-Aminoclonazepam; 7-beta-OH-gliclazide; 7-beta-OH-gliclazide-glucuronide; 7-Dehydrochenodeoxycholate; 3alpha,12alpha-Dihydroxy-7-oxo-5beta-cholanate; 7-hydroxy-Efavirenz; 7-hydroxy-Efavirenz Glucuronide; 8,14-Dihydroxyefavirenz; 8,14-Dihydroxyefavirenz Glucuronide; 8-hydroxy-Efavirenz; 8-hydroxy-Efavirenz Glucuronide; chenodeoxycholate; L-cysteate(1-); N-Hydroxylated Phenacetin; N-Hydroxylated Phenacetin Glucuronide; R-6-Hydroxywarfarin; R-6-Hydroxywarfarin Glucuronate; R-7-Hydroxywarfarin; R-7-Hydroxy Warfarin Glucuronate; R-8-Hydroxywarfarin; R-8-Hydroxywarfarin Glucuronate; S-4-Hydroxywarfarin; S-4-Hydroxywarfarin Glucuronate; S-6-Hydroxywarfarin; S-6-Hydroxywarfarin Glucuronate; Acetate; N-Acetyl-5-Aminosalicylic Acid; Acetyl 4-Aminobenzoylglycine; Acetyl 4-Aminobenzoylglycine Glucuronide; Acetaldehyde; N-acetyl-D-glucosamine; N-Acetylisoniazid; acetaminophen/ paracetamol; Acetaminophen Glucuronide; Acetaminophen glucuronide; Adenosine; Adenosylcobalamin; 2-Oxoglutarate; D-alanine; L-alanine; L-alanyl-L-aspartate; L-alanyl-L-glutamine; L-alanyl-L-glutamate; L-alanylglycine; L-alanyl-L-histidine; L-alanyl-L-leucine; L-alanyl-L-threonine; Allantoin; 4-Hydroxyalprazolam; 4-Hydroxyalprazolam Glucuronide; Alpha-Hydroxyalprazolam; Alpha-Hydroxyalprazolam Glucuronide; Desmethylalfentanil (AM14); Desmethylalfentanil Glucuronide (AM14 Glucuronide); AM1c (cyclosporine); AM1c-glucuronide (cyclosporine); N-(4-Hydroxyphenyl)Propanamide (AM5); N-(4-Hydroxyphenyl)Propanamide Glucuronide (AM5 Glucuronide); Desmethylnoralfentanil (AM6); Desmethylnoralfentanil Glucuronide (AM6 Glucuronide); Amiodarone; Carboxylamiodarone (M12); Carboxylamiodarone Glucuronide (M19); Amiodarone Glucuronide (M16); 4-Aminobenzoylglycine; 4-Aminobenzoylglycine Glucuronide; Oxidation Product Of M3 M6; Amantadine M6 Glucuronide; 7-Amino Nitrozepam; L-arabinose; Arbutin; L-arginine; L-asparagine; arsenite; arsenate; L-aspartate; atorvastatin-acid; atorvastatin-acyl-glucuronide / G2; atorvastatin-ether-glucuronide -G1; atorvastatin-lactone; atorvastatin-lactone-ether-glucuronide / G3; (Bis-(P-Hydroxyphenyl)-Pyridyl-2-Methane; Bis-(P-Hydroxy-Phenyl)-Pyridyl-2-Methane Glucuronide; BILR 355.

Boundary reactions, extracellular space, both ways: BILR M10; BILR M12; BILR M14; BILR M15; BILR M16; BILR M7; Bosentan; Bosentan Glucuronide; Biotin; butanesulfonate; benzoate; Benzoic Acid Glucuronide; Benzamide; calcium(2+); S-carboxy ibuprofen; S-carboxy ibuprofen glucuronide; Cob(I)alamin; Cob(II)alamin; Carbamazepine; Carbamazepine Glucuronide; Cadmium; CD6168; CD6168 Glucuronide; cellobiose; L-cysteinylglycine; Chloramphenicol; Chloramphenicol 3-Glucuronide; Choline; Cholate; Citrate; Chloride; Celecoxib; Carboxycelecoxib; Carboxycelecoxib Glucuronide; Celecoxib Glucuronide; Clopidogrel Carboxylic Acid; Clopidogrel Acyl-Beta-D-Glucuronide; Carbon dioxide; Co2+; L-Carnitine; cerivastatin-M1; cerivastatin-M23; cytosine; crotonobetaine; Cu2+; cerivastatin-M1-glucuronide; cerivastatin-M23-glucuronide; Cyanate; Cytidine; Clonazepam; Deaminated Amiodarone (M5); Deaminated Amiodarone Glucuronide (M14); 2-deoxyadenosine; Diclofenac; Diclofenac Acyl Glucuronide; deoxycholic acid; Deoxycytidine; Di-N-Desethylamiodarone (DDEA); Di-N-Desethylamiodarone Glucuronide Conjugate (DDEA_Glc); Desmethylastemizole; Desmethylastemozole Glucuronide; Gemcitabine; 2,2-Difluorodeoxyuridine; glycochenodeoxycholate; Deoxyguanosine; 2,3-dihydroxicinnamic acid; 3-(2,3-Dihydroxyphenyl)propanoate; Digoxin; Digoxin 16-Glucuronide; Deoxyinosine; Deleobuvir; Deleobuvir Glucuronide; Dimethylamine; Dimethyl sulfide; Dimethyl sulfoxide; 5-O-Desmethyl Donepezil; 6-O-Desmethyldonepezil; Donepezil Metabolite M11; Donepezil Metabolite M12; Donepezil Metabolite M13; Donepezil Metabolite M14; Donepezil Metabolite M9; Etravarine Dihydroxylated (M4, M5, M6); Etravarine Dihydroxylated Glucuronide; Dihydroxyvoriconazole; Dihydroxyvoriconazole Glucuronide; Dopamine; 2-deoxy-D-ribose; Deoxyuridine; Dextrorphan; Dextrorphan O-Glucuronide; Efavirenz; Efavirenz Glucuronide; Eltrombopag; Eltrombopag Glucuronide (M2); Eltrombopag M3 (Glucuronide Conjugate); Eltrombopag M4 (Glucuronide Conjugate); Estradiol c; 17beta-estradiol 3-glucosiduronic acid; Estriol c; 16-Glucuronide-estriol; Estrone cytosol; estrone 3-glucosiduronic acid; Ethanolamine; ethanesulfonate; Ethanol; Ezetimibe; Ezetimibe Glucuronide; formaldehyde; 5-Fluorocytosine; Fe2+; Fe3+; Ferrichrome; Folate; Formate; D-Fructose; D-Fructuronate; L-Fucose 1-phosphate; Fumarate; fluvastatin; fluvstatin-glucuronide; des-isopropyl-dihydro-fluvastatin-tetranor; des-isopropyl-dihydro-fluvastatin-tetranor-glucuronide; D-Glucose 6-phosphate; D-Galactose; D-Galactarate; D-Galactonate; galactitol; D-Galacturonate; D-Glucosamine; gamma-butyrobetaine; glycocholate; glucuronide-conjugate of 3-methoxy-acetaminophen; D-glucose; D-gluconate; D-glucarate(2-); D-glucuronate; L-glutamine; Galantamine; Galantamine Glucuronide; L-glutamate; Glycine; Glycyl-L-asparagine; Glycyl-L-aspartate; glycine betaine; Glycerol; Glycerol 3-phosphate; glycolate; Gly-Cys; Glycyl-L-glutamine.

Boundary reactions, extracellular space, both ways: Glycyl-L-glutamate; Glycylleucine; Glycyl-L-methionine; Glycylphenylalanine; Glycylproline; Glycyl-L-tyrosine; Gemfibrozil; Gemfibrozil 1-O-Beta-Glucuronide; Gemfibrozil M1 (4-Ring Hydroxylated Metabolite); Gemfibrozil M2 (Benzyl Alcohol Metabolite); Gemfibrozil M3 (Benzoic Acid Metabolite); M3 Glucuronide; M2 Glucuronide; M1 Glucuronide; Guanosine; glucuronide-thiomethyl-acetaminophen conjugate; proton; Hydrogen; Water; Hydrogen sulfide; Hexadecanoate (n-C16:0); hexanesulfonate; Hg2+; L-histidine; Hesperetin; Hesperetin 3,7-Diglucuronide; Hesperetin 3-O-Glucuronide (Aglycone Of Hesperidin); Hesperetin 3-O-Sulfate; Hesperetin 3-O-Glucuronide 7-Sulfate; Hesperetin 7-O-Glucuronide (Aglycone Of Hesperidin); Hesperetin 7-O-Sulfate; Hesperetin 7-O-Glucuronide 3-Sulfate; Hypoxanthine; ibuprofen-S; ibuprofen acyl glucuronide; L-Idonate; L-isoleucine; Indomethacin; Indomethacin Glucuronide; indole-3-acetate; Indole; Inosine; Indinavir; Indanyl Glucuronide M1; Isethionic acid; Isoniazid; Isosorbide 5-Mononitrate; Isosorbide 5-Mononitrate 2-Beta-D-Glucuronide; potassium; Ketoprofen (2-(3-Benzoylphenyl)Propionic Acid); Ketoprofen Glucuronide; D-lactate; L-lactate; Lactulose; Lactose; L-leucine; Losartan-E3174/ losartan-M6; Losartan; Losartan-N1-glucuronide; Losartan-M4 (glucuronide derivative); Losartan-N2-glucuronide / Losartan-M7; L-lysine; L-malate; Maltose; Maltohexaose; maltotriose; D-Mannose; D-Mannose 6-phosphate; mannotriose (beta-1,4); Midazolam; Midazolam Glucuronide; Midazolam-Glucuronide; Melibiose; methanol; D-Methionine; L-methionine; L-methionyl-L-alanine; L-methionine-R-sulfoxide; L-Methionine Sulfoxide; magnesium; Misonidazole; Misonidazole Glucuronide; Mn2+; D-Mannitol; 3-(n-Morpholino)Propanesulfonic Acid; Menaquinone 7; Menaquinone 8; Morphine; Morphine 3-Glucuronide; Morphine 6-Glucuronide; methanesulfonate; Metronidazole; Metronidazole Beta-D-Glucuronide; Sodium; Nicotinate; Nicotinamide; Nitrosochloramphenicol; Ammonium; NMN; Nitrite; Nitrate; Nisoldipine (M5); Nisoldipine (M5) Glucuronide; Norverapamil; Norverapamil Glucuronide; Nitrazepam, Benzalin, Neozepam; O2; octadecanoate (n-C18:0); O-Desmethylepigalantamine; O-Desmethylepigalantamine Glucuronide; O-Desmethylgalantamine; O-Desmethylgalantamine Glucuronide; Etravarine Monohydroxylated (M1, M2, M3); Etravarine Monohydroxylated Glucuronide (M7); P-Hydroxyphenobarbital; Phenobarbital O-Glucuronide; Ornithine; oxalate(2-); phenylacetate; Lead; p-Cresol; L-phenylalanine; Protoheme; p-hydroxyphenylpropionic acid; 3-(3-Hydroxyphenyl)Propionate Glucuronide; Phenacetin Glucuronide; hydrogenphosphate; Pimelate; (R)-Pantothenate; Propionate; Diphosphate; Phenylpropanoate; L-proline; Probenecid; Probenecid Acyl Beta-D-Glucuronide; Prontosil; Prontosil Glucuronide; Propranolol; Propranolol Glucuronide; Paroxetine Mi; Paroxetine Mii; Paroxetine Mii Glucuronide; Paroxetine Mi Glucuronide; Putrescine; pitavastatin; pitavastatin-glucuronide; pravastatin; pravastatin glucuronide; Pyridoxamine; Pyridoxal.

Boundary reactions, extracellular space, both ways: Pyridoxine; R406; Lactam N-Glucuronide Of R406; R529; Glucuronide R529; R788 (Fostamatinib); Regorafenib; regorafenib-N-ß-glucuronide; Repaglinide; Repaglinide Acyl-Beta-D-Glucuronide; D-ribose; Riboflavin; L-Rhamnose; SKF 104557 (N-Despropyl Ropinirole); SKF 104557 Carbamyl Glucuronide; SKF 96990; SKF 96990 Glucuronide; Hydroxy Ropinirole; SKF 89124 Glucuronide; rosuvastatin; rosuvastatin-glucuronide; Salicin; Sb-611855 (Intermediate Of M3); Sb_Y (Intermediate Of M4); D-glucitol; SCH 488128; SCH 57871; SCH 57871 Glucuronide; selenate; selenite; D-serine; L-serine; Nw 1689 (N-Dealkylated Safinamide); Nw 1689 Acyl Glucuronide; Sulfathiazole; Sulfathiazole Glucuronide; Siroheme; simvastatin-acyl-glucuronide; 2-Sulfamoylacetylphenol; 2-Sulfamoylacetylphenol Glucuronide; simvastatin dihydroxy acid form; SN-38; SN38 glucuronide; sulfate; Spermidine; Sulfinpyrazone; Sulfinpyrazone Glucuronide; Sulfinpyrazone Sulfone; Sulfinpyrazone Sulfone Glucuronide; Sitagliptin; Sitagliptin M3 (Ether Glucuronide Conjugate Of A Hydroxylated Derivative); Sitagliptin M4 (N-Carbomyl Glucuronide Conjugate); Stachyose; Succinate; Sucrose; sulfoacetate; D-Tagaturonate; N-(2-Methyl-3-Chlorophenyl)-Anthranilic Acid; Taurine; taurocholate; taurochenodeoxycholate; Taurodeoxycholic acid; Troglitazone; Troglitazone Glucuronide; 5,6,7,8-Tetrahydrofolate; Thiamin; L-threonine; thiomethyl-sulphoxide-conjugate-acetaminophen; Thymidine; Tolfenamic Acid; Tolfenamic Acid 1A; Tolfenamic Acid 1B; Tolfenamic Acid 1X; Tolfenamic Acid 2; Tolfenamic Acid 2A; Tolfenamic Acid 3; Tolfenamic Acid 4; N-(2-Hydroxymethyl-3-Chlorophenyl)-Anthranilic Acid; N-(2-Hydroxymethyl-3-Chloro-4-Hydroxyphenyl)-Anthranilic Acid; N-(2-Formyl-3-Chlorophenyl) Anthranilic Acid; N-(2-Methyl-3- Chloro-4-Hydroxyphenyl)-Anthranilic Acid; Tolfenamic Acid M4A; N-(2-Methyl-3-Chloro-5-Hydroxyphenyl)-Anthranilic Acid; Tolfenamic Acid M5A; Tolfenamic Acid M5B; N-(2-Carboxy-3-Chlorophenyl)-Anthranilic Acid; N-(2-Methyl-3-Chloro-4-Metoxyphenyl)-Anthranilic Acid; Telmisartan; Telmisartan Glucuronide; trimethylamine; thiomethyl-conjugate-acetaminophen; Trimethylamine N-oxide; Tolcapone; Tolcapone N-Acetyl Amino Metabolite; Tolcapone N-Acetyl Amino Glucuronide; Tolcapone Amine Derivative; Tolcapone Amine Glucuronide; Tolcapone 3-Beta-D-Glucuronide; Tempol 1-O-Glucuronide And 4-O-Glucoside; Tempol 4-O-Glucoside; Tempol 4-O-Glucuronide; Tempol Hydroxylamine; Trehalose; L-tryptophan; thiomethyl-sulphoxide-acetaminophen-glucuronide; thiosulfate(2-); tetradecanoate (n-C14:0); L-tyrosine; uracil; Urea; Uridine; L-valine; Xanthine; xanthosine; aldehydo-D-xylose; Zinc.